Path2Models BMID000000141684: Biosynthesis of ansamycins
Organism: Agrobacterium vitis (strain S4 / ATCC BAA-846)
1 reaction and 1 gene.
The model assigns no subsystems; reactions are grouped by the KEGG pathway of their KEGG reaction, so a group may be only a fragment of its pathway. Arrows are two-way because the pipeline did not curate directions.

1. sedoheptulose-7-phosphate:D-glyceraldehyde-3-phosphate glycolaldehydetransferase (MNXR60191_i), EC 2.2.1.-, 2.2.1.1
   sedoheptulose 7-phosphate(2-) + 1-deoxy-1-imino-D-erythrose 4-phosphate <-> 3-amino-3-deoxy-D-fructose 6-phosphate + D-ribose 5-phosphate  (intracellular)
   Genes: Avi_3638